# Cardiolipin Biosynthesis CL(18:0/22:5(4Z,7Z,10Z,13Z,16Z)/16:0/22:5(4Z,7Z,10Z,13Z,16Z)) (SMP0651220)

Organism: Rattus norvegicus
Category: Metabolite Pathway / Metabolic
Propagated by homology from S

## Summary
Cardiolipin (CL) is an important component of the inner mitochondrial membrane where it constitutes about 20% of the total lipid composition. It is essential for the optimal function of numerous enzymes that are involved in mitochondrial energy metabolism (Wikipedia). Cardiolipin biosynthesis occurs mainly in the mitochondria, but there also exists an alternative synthesis route for CDP-diacylglycerol that takes place in the endoplasmic reticulum. This second route may supplement this pathway. All membrane-localized enzymes are coloured dark green in the image. First, dihydroxyacetone phosphate (or glycerone phosphate) from glycolysis is used by the cytosolic enzyme glycerol-3-phosphate dehydrogenase [NAD(+)] to synthesize sn-glycerol 3-phosphate. Second, the mitochondrial outer membrane enzyme glycerol-3-phosphate acyltransferase esterifies an acyl-group to the sn-1 position of sn-glycerol 3-phosphate to form 1-acyl-sn-glycerol 3-phosphate (lysophosphatidic acid or LPA). Third, the enzyme 1-acyl-sn-glycerol-3-phosphate acyltransferase converts LPA into phosphatidic acid (PA or 1,2-diacyl-sn-glycerol 3-phosphate) by esterifying an acyl-group to the sn-2 position of the glycerol backbone. PA is then transferred to the inner mitochondrial membrane to continue cardiolipin synthesis. Fourth, magnesium-dependent phosphatidate cytidylyltransferase catalyzes the conversion of PA into CDP-diacylglycerol. Fifth, CDP-diacylglycerol--glycerol-3-phosphate 3-phosphatidyltransferase synthesizes phosphatidylglycerophosphate (PGP). Sixth, phosphatidylglycerophosphatase and protein-tyrosine phosphatase dephosphorylates PGP to form phosphatidylglycerol (PG). Last, cardiolipin synthase catalyzes the synthesis of cardiolipin by transferring a phosphatidyl group from a second CDP-diacylglycerol to PG. It requires a divalent metal cation cofactor.

## References
PMID 15057822, PMID 22673903, PMID 15489334, PMID 15632090